Path2Models BMID000000142277: Pyruvate metabolism
Organism: Lactococcus lactis subsp. cremoris UC509.9
25 reactions and 28 genes.
The model assigns no subsystems; reactions are grouped by the KEGG pathway of their KEGG reaction, so a group may be only a fragment of its pathway. Arrows are two-way because the pipeline did not curate directions.

- CoA + acetoacetyl-CoA(4-) <=> 2 acetyl-CoA(4-) in the intracellular. Acetyl-CoA:acetyl-CoA C-acetyltransferase (EC 2.3.1.16, 2.3.1.9), encoded by uc509_1526.
- dihydrolipoylprotein + acetyl-CoA(4-) <=> CoA + [Dihydrolipoyllysine-residue acetyltransferase] S-acetyldihydrolipoyllysine in the intracellular. acetyl-CoA:enzyme N6-(dihydrolipoyl)lysine S-acetyltransferase (EC 2.3.1.12), encoded by uc509_0032 or uc509_0031 or uc509_0033 or uc509_0034.
- H(+) + [Dihydrolipoyllysine-residue acetyltransferase] S-acetyldihydrolipoyllysine + Thiamine diphosphate <=> 2-Hydroxyethyl-ThPP + Enzyme N6-(lipoyl)lysine in the intracellular. R03270 (EC 1.2.4.1), encoded by uc509_0033 or uc509_0034 or uc509_0031 or uc509_0032.
- H(+) + H(+) + pyruvate + Thiamine diphosphate <=> CO(2) + 2-Hydroxyethyl-ThPP in the intracellular. pyruvate:thiamin diphosphate acetaldehydetransferase (decarboxylating) (EC 1.2.4.1, 2.2.1.6, 4.1.1.1), encoded by uc509_0033 or uc509_0034 or uc509_1203 or uc509_1241 or uc509_0031 or uc509_0032.
- NAD(+) + (S)-malate <=> NADH(2-) + CO(2) + pyruvate in the intracellular. (S)-malate:NAD+ oxidoreductase (decarboxylating) (EC 1.1.1.38, 1.1.1.39, 1.1.1.40, 4.1.1.3), encoded by uc509_0940.
- H(+) + CO(2) + reduced ferredoxin + acetyl-CoA(4-) <=> CoA + oxidized ferredoxin + pyruvate in the intracellular. pyruvate:ferredoxin 2-oxidoreductase (CoA-acetylating) (EC 1.2.7.-, 1.2.7.1), encoded by uc509_0031 or uc509_0032 or uc509_0033 or uc509_0034 or uc509_0658 or uc509_0455.
- H(+) + NADH(2-) + pyruvate <=> (S)-lactate + NAD(+) in the intracellular. (S)-Lactate:NAD+ oxidoreductase (EC 1.1.1.27), encoded by uc509_0395 or uc509_0509 or uc509_1139 or uc509_1346.
- 2 H(+) + pyruvate + 2 ferrocytochrome c <=> (S)-lactate + 2 ferricytochrome c in the intracellular. (S)-Lactate:ferricytochrome-c 2-oxidoreductase (EC 1.1.2.3), encoded by uc509_0395 or uc509_0509 or uc509_1139 or uc509_1346.
- pyruvate + (S)-malate <=> (S)-lactate + oxaloacetate in the intracellular. (S)-Lactate:oxaloacetate oxidoreductase (EC 1.1.99.7), encoded by uc509_0395 or uc509_0509 or uc509_1139 or uc509_1346.
- pyruvate + ATP + bicarbonate <=> H(+) + oxaloacetate + ADP + phosphate in the intracellular. Pyruvate:carbon-dioxide ligase (ADP-forming) (EC 6.4.1.1), encoded by uc509_0663.
- H(+) + oxaloacetate <=> CO(2) + pyruvate in the intracellular. oxaloacetate carboxy-lyase (pyruvate-forming) (EC 1.1.1.38, 1.1.1.40, 4.1.1.-, 4.1.1.3), encoded by uc509_0663.
- pyruvate + ATP <=> H(+) + ADP + phosphoenolpyruvate in the intracellular. ATP:pyruvate 2-O-phosphotransferase (EC 2.7.1.40), encoded by uc509_1347.
- pyruvate + ribonucleoside triphosphate <=> ribonucleoside diphosphate + phosphoenolpyruvate in the intracellular. NTP:pyruvate O2-phosphotransferase (EC 2.7.1.40), encoded by uc509_1347.
- H2O + pyruvate + ATP <=> 2 H(+) + AMP + phosphoenolpyruvate + phosphate in the intracellular. ATP:pyruvate,water phosphotransferase (EC 2.7.9.2), encoded by uc509_1347.
- H(+) + NADH(2-) + pyruvate <=> (R)-lactate + NAD(+) in the intracellular. (R)-Lactate:NAD+ oxidoreductase (EC 1.1.1.28), encoded by uc509_p6018.
- H(+) + NADH(2-) + Enzyme N6-(lipoyl)lysine <=> dihydrolipoylprotein + NAD(+) in the intracellular. enzyme N6-(dihydrolipoyl)lysine:NAD+ oxidoreductase (EC 1.8.1.4), encoded by uc509_0031 or uc509_0032 or uc509_0033 or uc509_0034.
- H(+) + NADH(2-) + acetyl-CoA(4-) <=> CoA + acetaldehyde + NAD(+) in the intracellular. acetaldehyde:NAD+ oxidoreductase (CoA-acetylating) (EC 1.2.1.10), encoded by uc509_2132.
- CoA + pyruvate <=> acetyl-CoA(4-) + formate in the intracellular. Acetyl-CoA:formate C-acetyltransferase (EC 1.97.1.4, 2.3.1.54), encoded by uc509_0658 or uc509_0031 or uc509_0032 or uc509_0033 or uc509_0034.
- H2O + acetyl-CoA(4-) + 3-methyl-2-oxobutanoate <=> H(+) + CoA + (2S)-2-isopropylmalate(2-) in the intracellular. acetyl-CoA:3-methyl-2-oxobutanoate C-acetyltransferase (thioester-hydrolysing, carboxymethyl-forming) (EC 2.3.3.13, 4.1.3.12), encoded by uc509_1226.
- CoA + acetyl phosphate(2-) <=> acetyl-CoA(4-) + phosphate in the intracellular. acetyl-CoA:phosphate acetyltransferase (EC 2.3.1.8), encoded by uc509_1611.
- H(+) + malonyl-CoA(5-) + ADP + phosphate <=> acetyl-CoA(4-) + ATP + bicarbonate in the intracellular. Acetyl-CoA:carbon-dioxide ligase (ADP-forming) (EC 6.4.1.2), encoded by uc509_0789 or uc509_0791 or uc509_0792 or uc509_0793.
- acetyl phosphate(2-) + ADP <=> acetate + ATP in the intracellular. ATP:acetate phosphotransferase (EC 2.7.2.1, 2.7.2.15), encoded by uc509_1981 or uc509_1982.
- acetyl phosphate(2-) + phosphate <=> diphosphate(3-) + acetate in the intracellular. diphosphate:acetate phosphotransferase (EC 2.7.2.12), encoded by uc509_1981 or uc509_1982.
- methylglyoxal + glutathione <=> (R)-S-lactoylglutathionate(1-) in the intracellular. (R)-S-Lactoylglutathione methylglyoxal-lyase (isomerizing) (EC 4.4.1.5), encoded by uc509_0165.
- succinate(2-) + Ubiquinone <=> Ubiquinol + fumarate(2-) in the intracellular. Succinate:ubiquinone oxidoreductase (EC 1.3.5.1), encoded by uc509_1126.

Genes: uc509_0033, uc509_0034, uc509_1203, uc509_1241, uc509_0031, uc509_0032, uc509_0395, uc509_0509, uc509_1139, uc509_1346, uc509_1347, uc509_0663, uc509_1526, uc509_1226, uc509_2132, uc509_1611, uc509_1981, uc509_1982, uc509_0165, uc509_p6018, uc509_0940, uc509_0658, uc509_0789, uc509_0791, uc509_0792, uc509_0793, uc509_0455, uc509_1126